AGORA2 Alistipes indistinctus ERR2221377: Folate metabolism
Organism: Alistipes indistinctus ERR2221377
19 reactions and 13 genes.

1. 4-amino-4-deoxychorismate synthase, EC 2.6.1.85
   chorismate + L-glutamine -> 4-amino-4-deoxychorismate + L-glutamate  (cytosol)
   Genes: ERR2221377.contigs.RAST.CDS.2285 or ERR2221377.contigs.RAST.CDS.2285

2. dihydrofolate synthase, EC 6.3.2.12
   ATP + Dihydropteroate + L-glutamate -> ADP + 7,8-Dihydrofolate + H+ + phosphate  (cytosol)
   Genes: ERR2221377.contigs.RAST.CDS.1493 and ERR2221377.contigs.RAST.CDS.1493

3. dihydrofolate reductase, EC 1.5.1.3
   7,8-Dihydrofolate + NADP+ <-> Folate + NADPH  (cytosol)
   Genes: ERR2221377.contigs.RAST.CDS.592

4. Dihydrofolate Reductase, EC 1.5.1.3
   7,8-Dihydrofolate + H+ + NADPH <-> NADP+ + 5,6,7,8-Tetrahydrofolate  (cytosol)
   Genes: ERR2221377.contigs.RAST.CDS.592

5. TetrahydrofolateL-glutamate gamma-ligase (ADP-forming), EC 6.3.2.17
   ATP + L-glutamate + 5,6,7,8-Tetrahydrofolate -> ADP + H+ + phosphate + Tetrahydrofolyl-[Glu](2)  (cytosol)
   Genes: ERR2221377.contigs.RAST.CDS.1493 and ERR2221377.contigs.RAST.CDS.1493

6. Folylpolyglutamate Synthetase (10Fthf), EC 6.3.2.17
   10-Formyltetrahydrofolate + ATP + 4 L-glutamate -> 10-formyltetrahydrofolate-[Glu](5) + ADP + 3 H2O + H+ + phosphate  (cytosol)
   Genes: ERR2221377.contigs.RAST.CDS.1493 and ERR2221377.contigs.RAST.CDS.1493

7. alkaline phosphatase (Dihydroneopterin), EC 3.1.3.1
   7,8-dihydroneopterin 3-triphosphate(4-) + 3 H2O -> Dihydroneopterin + 2 H+ + 3 phosphate  (cytosol)
   Genes: ERR2221377.contigs.RAST.CDS.2252 or ERR2221377.contigs.RAST.CDS.2452 or ERR2221377.contigs.RAST.CDS.1349

8. dihydroneopterin aldolase, EC 4.1.2.25
   Dihydroneopterin -> 2-Amino-4-hydroxy-6-hydroxymethyl-7,8-dihydropteridine + glycolaldehyde  (cytosol)
   Genes: ERR2221377.contigs.RAST.CDS.1197

9. dihydropteroate synthase, EC 2.5.1.15
   2-Amino-4-hydroxy-6-hydroxymethyl-7,8-dihydropteridine + 4-Aminobenzoate -> Dihydropteroate + H2O  (cytosol)
   Genes: ERR2221377.contigs.RAST.CDS.2511

10. 2-amino-4-hydroxy-6-hydroxymethyldihydropteridine diphosphokinase, EC 2.7.6.3
   2-Amino-4-hydroxy-6-hydroxymethyl-7,8-dihydropteridine + ATP -> 2-Amino-4-hydroxy-6-hydroxymethyl-7,8-dihydropteridine diphosphate + AMP + H+  (cytosol)
   Genes: ERR2221377.contigs.RAST.CDS.1240

11. dihydropteroate synthase, EC 2.5.1.15
   2-Amino-4-hydroxy-6-hydroxymethyl-7,8-dihydropteridine diphosphate + 4-Aminobenzoate -> Dihydropteroate + Diphosphate  (cytosol)
   Genes: ERR2221377.contigs.RAST.CDS.2511

12. Meso-diaminopimelate D-dehydrogenase, EC 1.4.1.16
   meso-2,6-Diaminoheptanedioate + H2O + NADP+ <-> H+ + L-2-Amino-6-oxopimelate + NADPH + Ammonium  (cytosol)
   Genes: ERR2221377.contigs.RAST.CDS.301

13. 5-Formethyltetrahydrofolate Cyclo-Ligase, EC 6.3.3.2
   5-formyltetrahydrofolate(2-) + ATP -> ADP + 5,10-Methenyltetrahydrofolate + phosphate  (cytosol)
   Genes: ERR2221377.contigs.RAST.CDS.1407

14. Methenyltetrahydrofolate Cyclohydrolase, EC 3.5.4.9
   H2O + 5,10-Methenyltetrahydrofolate <-> 10-Formyltetrahydrofolate + H+  (cytosol)
   Genes: ERR2221377.contigs.RAST.CDS.463 and ERR2221377.contigs.RAST.CDS.463

15. Methylenetetrahydrofolate Dehydrogenase (NADP), EC 1.5.1.5
   5,10-Methylenetetrahydrofolate + NADP+ <-> 5,10-Methenyltetrahydrofolate + NADPH  (cytosol)
   Genes: ERR2221377.contigs.RAST.CDS.463 and ERR2221377.contigs.RAST.CDS.463

16. GTP 7, 8-8, 9-Dihydrolase, EC 3.5.4.16
   GTP + H2O -> Formamidopyrimidine nucleoside triphosphate  (cytosol)
   Genes: ERR2221377.contigs.RAST.CDS.1476

17. Formamidopyrimidine Nucleoside Triphosphate 7, 8-8, 9-Dihydrolase, EC 3.5.4.16
   Formamidopyrimidine nucleoside triphosphate + H2O -> 2,5-Diaminopyrimidine nucleoside triphosphate + Formate + H+  (cytosol)
   Genes: ERR2221377.contigs.RAST.CDS.1476

18. GTP 7, 8-8, 9-Dihydrolase, EC 3.5.4.16
   2,5-Diaminopyrimidine nucleoside triphosphate -> 2,5-Diamino-6-(5-triphosphoryl-3,4-trihydroxy-2-oxopentyl)- amino-4-oxopyrimidine  (cytosol)
   Genes: ERR2221377.contigs.RAST.CDS.1476

19. 2-Amino-4-Hydroxy-6- (Erythro-1, 2, 3-Trihydroxypropyl) Dihydropteridine Triphosphate 7, 8-8, 9-Dihydrolase, EC 3.5.4.16
   7,8-dihydroneopterin 3-triphosphate(4-) + H2O -> 2,5-Diamino-6-(5-triphosphoryl-3,4-trihydroxy-2-oxopentyl)- amino-4-oxopyrimidine  (cytosol)
   Genes: ERR2221377.contigs.RAST.CDS.1476

Genes: ERR2221377.contigs.RAST.CDS.2285, ERR2221377.contigs.RAST.CDS.2252, ERR2221377.contigs.RAST.CDS.2452, ERR2221377.contigs.RAST.CDS.1349, ERR2221377.contigs.RAST.CDS.301, ERR2221377.contigs.RAST.CDS.592, ERR2221377.contigs.RAST.CDS.1493, ERR2221377.contigs.RAST.CDS.1197, ERR2221377.contigs.RAST.CDS.2511, ERR2221377.contigs.RAST.CDS.1407, ERR2221377.contigs.RAST.CDS.1240, ERR2221377.contigs.RAST.CDS.463, ERR2221377.contigs.RAST.CDS.1476